EMBL GEMs Eubacterium saphenum ATCC 49989: Fatty acid synthesis
Organism: Eubacterium saphenum ATCC 49989
4 reactions.
The model file names no subsystems; reactions are grouped by the subsystem or pathway that their identifiers have in BiGG, VMH, KEGG or MetaCyc, so a group may be only a fragment of its pathway.

- Dodecanoyl-ACP (n-C12:0ACP) + 3 H+ + Malonyl-[acyl-carrier protein] + 2 NADPH => Acyl carrier protein + CO2 + H2O + Myristoyl-ACP (n-C14:0ACP) + 2 NADP+ in the cytosol. Fatty acid biosynthesis (n-C14:0), no gene assigned.
- 3 H+ + Malonyl-[acyl-carrier protein] + Myristoyl-ACP (n-C14:0ACP) + 2 NADPH => Acyl carrier protein + CO2 + H2O + 2 NADP+ + Palmitoyl-ACP (n-C16:0ACP) in the cytosol. Fatty acid biosynthesis (n-C16:0), no gene assigned.
- 3 H+ + Malonyl-[acyl-carrier protein] + 2 NADPH + Palmitoyl-ACP (n-C16:0ACP) => Acyl carrier protein + CO2 + H2O + 2 NADP+ + Octadecanoyl-ACP (n-C18:0ACP) in the cytosol. Fatty acid biosynthesis (n-C18:0), no gene assigned.
- 2 H+ + Malonyl-[acyl-carrier protein] + NADPH + Palmitoyl-ACP (n-C16:0ACP) => Acyl carrier protein + CO2 + H2O + NADP+ + Cis-octadec-11-enoyl-[acyl-carrier protein] (n-C18:1) in the cytosol. Fatty acid biosynthesis (n-C18:1), no gene assigned.